Sulfur metabolism - Chryseobacterium sp. T16E-39
KEGG pathway chry00920
Organism: Chryseobacterium sp. T16E-39 (Prokaryotes > Bacteria > Bacteroidota > Chryseobacterium)
The steps and any description are KEGG's general ones. This genome's genes are matched to them by orthology.
Class: Metabolism > Energy metabolism

[Cysteine biosynthesis, serine => cysteine (module M00021, complete in this genome)]
(1) L-Serine => O-Acetyl-L-serine. L-Serine + Acetyl-CoA <=> O-Acetyl-L-serine + CoA (R00586, EC 2.3.1.30). Catalysed by serine O-acetyltransferase: CEY12_16045, CEY12_04185.
(2) O-Acetyl-L-serine + Hydrogen sulfide => L-Cysteine. O-Acetyl-L-serine + Hydrogen sulfide <=> L-Cysteine + Acetate (R00897, EC 2.5.1.47). Catalysed by cysteine synthase: cysK (CEY12_04190).

[Assimilatory sulfate reduction, sulfate => H2S (module M00176, partly present)]
(1) Sulfate <=> Adenylyl sulfate. ATP + Sulfate <=> Diphosphate + Adenylyl sulfate (R00529, EC 2.7.7.4). Catalysed by sulfate adenylyltransferase subunit 1: CEY12_04180; sulfate adenylyltransferase subunit 2: CEY12_04175.
(2) Adenylyl sulfate => 3'-Phosphoadenylyl sulfate. Reaction R00509. No gene is listed for this step.
(3) 3'-Phosphoadenylyl sulfate => Sulfite. Thioredoxin + 3'-Phosphoadenylyl sulfate <=> Thioredoxin disulfide + Sulfite + Adenosine 3',5'-bisphosphate (R02021, EC 1.8.4.8). Catalysed by phosphoadenosine phosphosulfate reductase: CEY12_04170.
(4) Sulfite <=> Hydrogen sulfide. Hydrogen sulfide + 3 NADP+ + 3 H2O <=> Sulfite + 3 NADPH + 3 H+ (R00858, EC 1.8.1.2). Catalysed by sulfite reductase (NADPH) flavoprotein alpha-component: CEY12_04200; sulfite reductase (NADPH) hemoprotein beta-component: CEY12_04205.

[Further reactions]
- Thiosulfate => Tetrathionate. 2 Thiosulfate + Decylubiquinone <=> Tetrathionate + Decylubiquinol (R07177, EC 1.8.5.2). Catalysed by thiosulfate dehydrogenase (quinone): CEY12_08155; thiosulfate dehydrogenase (quinone) large subunit: CEY12_19720.
- 3'-Phosphoadenylyl sulfate => Adenylyl sulfate. 3'-Phosphoadenylyl sulfate + H2O <=> Adenylyl sulfate + Orthophosphate (R00508, EC 3.1.3.7). Catalysed by bifunctional oligoribonuclease and PAP phosphatase NrnA: CEY12_12180.
- O-Succinyl-L-homoserine + Hydrogen sulfide => Succinate + L-Homocysteine. O-Succinyl-L-homoserine + Hydrogen sulfide <=> L-Homocysteine + Succinate (R01288, EC 2.5.1.-). Catalysed by O-succinylhomoserine sulfhydrylase: CEY12_17055.
- Thiosulfate => Sulfite. Thiosulfate + Cyanide ion <=> Sulfite + Thiocyanate (R01931, EC 2.8.1.1). Catalysed by thiosulfate/3-mercaptopyruvate sulfurtransferase: CEY12_14965.
- L-Homoserine => O-Succinyl-L-homoserine. Succinyl-CoA + L-Homoserine <=> CoA + O-Succinyl-L-homoserine (R01777, EC 2.3.1.46). Catalysed by homoserine O-acetyltransferase/O-succinyltransferase: CEY12_17045.

[Modules complete in this genome]
- Cysteine biosynthesis, serine => cysteine (M00021)
